One subsystem of SRR9206456.asm1 (Gibbons-Lab/2021_microbiome_course_data), a genome-scale metabolic model of an organism or community that the file does not name: 153 reactions and 46 genes.
The model file names no subsystems; reactions are grouped by the subsystem or pathway that their identifiers have in BiGG, VMH, KEGG or MetaCyc, so a group may be only a fragment of its pathway.

1. 1,2 diacylglycerol transport via flipping (periplasm to cytoplasm, n-C14:0)
   1,2-Diacyl-sn-glycerol (ditetradecanoyl, n-C14:0) [periplasm] => 1,2-Diacyl-sn-glycerol (ditetradecanoyl, n-C14:0) [cytosol]

2. 1,2 diacylglycerol transport via flipping (periplasm to cytoplasm, n-C16:0)
   1,2-Diacyl-sn-glycerol (dihexadecanoyl, n-C16:0) [periplasm] => 1,2-Diacyl-sn-glycerol (dihexadecanoyl, n-C16:0) [cytosol]

3. 1,2 diacylglycerol transport via flipping (periplasm to cytoplasm, n-C18:0)
   1,2-Diacyl-sn-glycerol (dioctadecanoyl, n-C18:0) [periplasm] => 1,2-Diacyl-sn-glycerol (dioctadecanoyl, n-C18:0) [cytosol]

4. 1,2 diacylglycerol transport via flipping (periplasm to cytoplasm, n-C18:1)
   1,2-Diacyl-sn-glycerol (dioctadec-11-enoyl, n-C18:1) [periplasm] => 1,2-Diacyl-sn-glycerol (dioctadec-11-enoyl, n-C18:1) [cytosol]

5. 1,4-alpha-D-glucan transport via ABC system (periplasm)
   1,4-alpha-D-glucan [periplasm] + ATP [cytosol] + H2O [cytosol] => 1,4-alpha-D-glucan [cytosol] + ADP [cytosol] + H+ [cytosol] + Phosphate [cytosol]

6. 2-Acyl-sn-glycero-3-phosphoethanolamine (n-C12:0) transporter via facilitated diffusion (periplasm)
   2-Acyl-sn-glycero-3-phosphoethanolamine (n-C12:0) [periplasm] => 2-Acyl-sn-glycero-3-phosphoethanolamine (n-C12:0) [cytosol]

7. 2-Acyl-sn-glycero-3-phosphoethanolamine (n-C14:0) transporter via facilitated diffusion (periplasm)
   2-Acyl-sn-glycero-3-phosphoethanolamine (n-C14:0) [periplasm] => 2-Acyl-sn-glycero-3-phosphoethanolamine (n-C14:0) [cytosol]

8. 2-Acyl-sn-glycero-3-phosphoethanolamine (n-C14:1) transporter via facilitated diffusion (periplasm)
   2-Acyl-sn-glycero-3-phosphoethanolamine (n-C14:1) [periplasm] => 2-Acyl-sn-glycero-3-phosphoethanolamine (n-C14:1) [cytosol]

9. 2-Acyl-sn-glycero-3-phosphoethanolamine (n-C16:0) transporter via facilitated diffusion (periplasm)
   2-Acyl-sn-glycero-3-phosphoethanolamine (n-C16:0) [periplasm] => 2-Acyl-sn-glycero-3-phosphoethanolamine (n-C16:0) [cytosol]
   Genes: k141_48_33

10. 2-Acyl-sn-glycero-3-phosphoethanolamine (n-C16:1) transporter via facilitated diffusion (periplasm)
   2-Acyl-sn-glycero-3-phosphoethanolamine (n-C16:1) [periplasm] => 2-Acyl-sn-glycero-3-phosphoethanolamine (n-C16:1) [cytosol]
   Genes: k141_48_33

11. 2-Acyl-sn-glycero-3-phosphoethanolamine (n-C18:0) transporter via facilitated diffusion (periplasm)
   2-Acyl-sn-glycero-3-phosphoethanolamine (n-C18:0) [periplasm] => 2-Acyl-sn-glycero-3-phosphoethanolamine (n-C18:0) [cytosol]
   Genes: k141_48_33

12. 2-Acyl-sn-glycero-3-phosphoethanolamine (n-C18:1) transporter via facilitated diffusion (periplasm)
   2-Acyl-sn-glycero-3-phosphoethanolamine (n-C18:1) [periplasm] => 2-Acyl-sn-glycero-3-phosphoethanolamine (n-C18:1) [cytosol]
   Genes: k141_48_33

13. 2-Acyl-sn-glycero-3-phosphoglycerol (n-C12:0) transporter via facilitated diffusion (periplasm)
   2-Acyl-sn-glycero-3-phosphoglycerol (n-C12:0) [periplasm] => 2-Acyl-sn-glycero-3-phosphoglycerol (n-C12:0) [cytosol]

14. 2-Acyl-sn-glycero-3-phosphoglycerol (n-C14:1) transporter via facilitated diffusion (periplasm)
   2-Acyl-sn-glycero-3-phosphoglycerol (n-C14:1) [periplasm] => 2-Acyl-sn-glycero-3-phosphoglycerol (n-C14:1) [cytosol]

15. 2-Acyl-sn-glycero-3-phosphoglycerol (n-C16:0) transporter via facilitated diffusion (periplasm)
   2-Acyl-sn-glycero-3-phosphoglycerol (n-C16:0) [periplasm] => 2-Acyl-sn-glycero-3-phosphoglycerol (n-C16:0) [cytosol]
   Genes: k141_48_33

16. 2-Acyl-sn-glycero-3-phosphoglycerol (n-C16:1) transporter via facilitated diffusion (periplasm)
   2-Acyl-sn-glycero-3-phosphoglycerol (n-C16:1) [periplasm] => 2-Acyl-sn-glycero-3-phosphoglycerol (n-C16:1) [cytosol]
   Genes: k141_48_33

17. 2-Acyl-sn-glycero-3-phosphoglycerol (n-C18:0) transporter via facilitated diffusion (periplasm)
   2-Acyl-sn-glycero-3-phosphoglycerol (n-C18:0) [periplasm] => 2-Acyl-sn-glycero-3-phosphoglycerol (n-C18:0) [cytosol]
   Genes: k141_48_33

18. 2-Acyl-sn-glycero-3-phosphoglycerol (n-C18:1) transporter via facilitated diffusion (periplasm)
   2-Acyl-sn-glycero-3-phosphoglycerol (n-C18:1) [periplasm] => 2-Acyl-sn-glycero-3-phosphoglycerol (n-C18:1) [cytosol]
   Genes: k141_48_33

19. D Glycerate 2 phosphate phosphate antiporter periplasm
   D-Glycerate 2-phosphate [periplasm] + Phosphate [cytosol] => D-Glycerate 2-phosphate [cytosol] + Phosphate [periplasm]
   Genes: k141_40_74

20. 3 Phospho D glycerate phosphate antiporter periplasm
   3-Phospho-D-glycerate [periplasm] + Phosphate [cytosol] => 3-Phospho-D-glycerate [cytosol] + Phosphate [periplasm]
   Genes: k141_40_74

21. Adenosine transport in via proton symport (periplasm)
   Adenosine [periplasm] + H+ [periplasm] => Adenosine [cytosol] + H+ [cytosol]
   Genes: k141_89_31

22. D-alanyl-D-alanine (DalaDala) transport via ABC system (periplasm)
   D-Alanyl-D-alanine [periplasm] + ATP [cytosol] + H2O [cytosol] => ADP [cytosol] + D-Alanyl-D-alanine [cytosol] + H+ [cytosol] + Phosphate [cytosol]
   Genes: k141_64_28

23. L-alanine transport via ABC system (periplasm)
   L-Alanine [periplasm] + ATP [cytosol] + H2O [cytosol] => ADP [cytosol] + L-Alanine [cytosol] + H+ [cytosol] + Phosphate [cytosol]
   Genes: k141_39_70 or (k141_35_12 and k141_39_70)

24. L-alanine transport in via sodium symport (periplasm)
   L-Alanine [periplasm] + Sodium [periplasm] => L-Alanine [cytosol] + Sodium [cytosol]
   Genes: k141_49_79

25. Ampicilin transport  periplasm
   Ampicillin [periplasm] => Ampicillin [cytosol]

26. L-aspartate transport via ABC system (periplasm), EC 3.6.3.21
   L-Aspartate [periplasm] + ATP [cytosol] + H2O [cytosol] => ADP [cytosol] + L-Aspartate [cytosol] + H+ [cytosol] + Phosphate [cytosol]
   Genes: k141_60_34 or k141_86_71

27. L-aspartate uptake via facillitated diffusion
   L-Aspartate [periplasm] <=> L-Aspartate [cytosol]
   Genes: k141_91_37

28. Calcium transport via ABC system (periplasm), EC 3.6.3.8
   ATP [cytosol] + Calcium [periplasm] + H2O [cytosol] => ADP [cytosol] + Calcium [cytosol] + H+ [cytosol] + Phosphate [cytosol]
   Genes: k141_3_77

29. Cadmium (Cd+2) transport out via proton antiport (periplasm)
   Cadmium [cytosol] + H+ [periplasm] + Potassium [periplasm] => Cadmium [periplasm] + H+ [cytosol] + Potassium [cytosol]
   Genes: k141_45_2 or k141_49_241 or (k141_45_2 and k141_76_142) or (k141_49_241 and k141_76_142)

30. L-Cysteinylglycine (Cys-Gly) transport via ABC system (periplasm)
   ATP [cytosol] + Cys Gly [periplasm] + H2O [cytosol] => ADP [cytosol] + Cys Gly [cytosol] + H+ [cytosol] + Phosphate [cytosol]
   Genes: k141_64_28

31. Choline transport via ABC system (periplasm)
   ATP [cytosol] + Choline [periplasm] + H2O [cytosol] => ADP [cytosol] + Choline [cytosol] + H+ [cytosol] + Phosphate [cytosol]
   Genes: k141_52_62 or k141_60_34

32. Chloramphenicol transport via diffusion  periplasm to cytosol
   Chloramphenicol [periplasm] => Chloramphenicol [cytosol]

33. CO2 transporter via diffusion (periplasm)
   CO2 [periplasm] <=> CO2 [cytosol]
   Genes: none (spontaneous)

34. Cobalt transport out via proton antiporter (periplasm)
   Co2+ [cytosol] + H+ [periplasm] + Potassium [periplasm] => Co2+ [periplasm] + H+ [cytosol] + Potassium [cytosol]
   Genes: k141_45_2 or k141_49_241 or (k141_45_2 and k141_76_142) or (k141_49_241 and k141_76_142)

35. Copper transport via ABC system (periplasm), EC 3.6.3.4
   ATP [cytosol] + Copper [periplasm] + H2O [cytosol] => ADP [cytosol] + Copper [cytosol] + H+ [cytosol] + Phosphate [cytosol]
   Genes: k141_49_219 or (k141_35_35 and k141_84_143)

36. Cytidine transport in via proton symport (periplasm)
   Cytidine [periplasm] + H+ [periplasm] => Cytidine [cytosol] + H+ [cytosol]
   Genes: k141_89_31

37. Deoxyadenosine transport in via proton symport (periplasm)
   Deoxyadenosine [periplasm] + H+ [periplasm] => Deoxyadenosine [cytosol] + H+ [cytosol]
   Genes: k141_89_31

38. D-alanine transport via ABC peptide transporter
   D-Alanine [periplasm] + ATP [cytosol] + H2O [cytosol] => ADP [cytosol] + D-Alanine [cytosol] + H+ [cytosol] + Phosphate [cytosol]
   Genes: k141_39_70 and k141_40_66

39. Deoxycytidine transport in via proton symport (periplasm)
   Deoxycytidine [periplasm] + H+ [periplasm] => Deoxycytidine [cytosol] + H+ [cytosol]
   Genes: k141_89_31

40. Deoxyguanosine transport in via proton symport (periplasm)
   Deoxyguanosine [periplasm] + H+ [periplasm] => Deoxyguanosine [cytosol] + H+ [cytosol]
   Genes: k141_89_31

41. Deoxyinosine transport in via proton symport (periplasm)
   Deoxyinosine [periplasm] + H+ [periplasm] => Deoxyinosine [cytosol] + H+ [cytosol]
   Genes: k141_89_31

42. Deoxyuridine transport in via proton symport (periplasm)
   Deoxyuridine [periplasm] + H+ [periplasm] => Deoxyuridine [cytosol] + H+ [cytosol]
   Genes: k141_89_31

43. Fructose-6-phosphate transport via phosphate antiport (periplasm)
   D-Fructose 6-phosphate [periplasm] + 2 Phosphate [cytosol] => D-Fructose 6-phosphate [cytosol] + 2 Phosphate [periplasm]
   Genes: k141_40_74

44. Formaldehyde transport via diffusion (periplasm)
   Formaldehyde [periplasm] <=> Formaldehyde [cytosol]
   Genes: none (spontaneous)

45. Iron (III) transport via ABC system (GTP) (periplasm)
   Iron (Fe3+) [periplasm] + GTP [cytosol] + H2O [cytosol] => Iron (Fe3+) [cytosol] + GDP [cytosol] + H+ [cytosol] + Phosphate [cytosol]
   Genes: k141_60_44

46. Enterochelin transport2 via ABC system periplasm
   ATP [cytosol] + Enterochelin [cytosol] + H2O [cytosol] => ADP [cytosol] + Enterochelin [periplasm] + H+ [cytosol] + Phosphate [cytosol]
   Genes: k141_32_11

47. Fumarate transport via diffusion in (periplasm)
   Fumarate [periplasm] <=> Fumarate [cytosol]
   Genes: k141_91_37

48. Glucose-6-phosphate transport via phosphate antiport (periplasm)
   D-Glucose 6-phosphate [periplasm] + 2 Phosphate [cytosol] => D-Glucose 6-phosphate [cytosol] + 2 Phosphate [periplasm]
   Genes: k141_40_74

49. D-galactose transport in via proton symport (periplasm)
   D-Galactose [periplasm] + H+ [periplasm] => D-Galactose [cytosol] + H+ [cytosol]
   Genes: k141_49_107

50. D-Glucosamine 6-phosphate transport via phosphate antiport (periplasm)
   D-Glucosamine 6-phosphate [periplasm] + 2 Phosphate [cytosol] => D-Glucosamine 6-phosphate [cytosol] + 2 Phosphate [periplasm]
   Genes: k141_40_74

51. D-glucuronate transport via proton symport, reversible (periplasm)
   D-Glucuronate [periplasm] + H+ [periplasm] => D-Glucuronate [cytosol] + H+ [cytosol]
   Genes: k141_48_15

52. D-glucose transport in via proton symport (periplasm)
   D-Glucose [periplasm] + H+ [periplasm] => D-Glucose [cytosol] + H+ [cytosol]
   Genes: k141_49_107

53. L-glutamine transport via ABC system (periplasm), EC 3.6.3.21
   ATP [cytosol] + L-Glutamine [periplasm] + H2O [cytosol] => ADP [cytosol] + L-Glutamine [cytosol] + H+ [cytosol] + Phosphate [cytosol]
   Genes: k141_60_34 or k141_86_71

54. L-glutamate transport via ABC system (periplasm), EC 3.6.3.21
   ATP [cytosol] + L-Glutamate [periplasm] + H2O [cytosol] => ADP [cytosol] + L-Glutamate [cytosol] + H+ [cytosol] + Phosphate [cytosol]
   Genes: k141_60_34 or k141_86_71

55. Glycerol-3-phosphate : phosphate antiporter (periplasm)
   Glycerol 3-phosphate [periplasm] + Phosphate [cytosol] => Glycerol 3-phosphate [cytosol] + Phosphate [periplasm]
   Genes: k141_40_74

56. Glycerol transport via channel (periplasm)
   Glycerol [cytosol] <=> Glycerol [periplasm]
   Genes: none (spontaneous)

57. Glycine transport in via sodium symport (periplasm)
   Glycine [periplasm] + Sodium [periplasm] => Glycine [cytosol] + Sodium [cytosol]
   Genes: k141_49_79

58. Guanosine transport in via proton symport (periplasm)
   Guanosine [periplasm] + H+ [periplasm] => Guanosine [cytosol] + H+ [cytosol]
   Genes: k141_89_31

59. Glutathione export via ABC system (cytoplasm to periplasm)
   ATP [cytosol] + Reduced glutathione [cytosol] + H2O [cytosol] => ADP [cytosol] + Reduced glutathione [periplasm] + H+ [cytosol] + Phosphate [cytosol]
   Genes: k141_32_11

60. H2O transport via diffusion (periplasm)
   H2O [periplasm] <=> H2O [cytosol]
   Genes: none (spontaneous)

61. Hydrogen transport diffusion (periplasm)
   Hydrogen [periplasm] <=> Hydrogen [cytosol]
   Genes: none (spontaneous)

62. Mercury  Hg2  transport via diffusion  periplasm to cytoplasm
   Mercury charged 2 [periplasm] => Mercury charged 2 [cytosol]

63. H+/K+ gastric/non-gastric P-ATPase and ABC ATPase (periplasm), EC 3.6.3.10, 3.6.3.12
   ATP [cytosol] + H2O [cytosol] + Potassium [periplasm] => ADP [cytosol] + H+ [periplasm] + Potassium [cytosol] + Phosphate [cytosol]
   Genes: k141_49_113 and k141_49_114 and k141_49_115

64. L-isoleucine transport via ABC system (periplasm)
   ATP [cytosol] + H2O [cytosol] + L-Isoleucine [periplasm] => ADP [cytosol] + H+ [cytosol] + L-Isoleucine [cytosol] + Phosphate [cytosol]
   Genes: k141_35_12 or k141_39_70 or k141_86_71 or (k141_35_12 and k141_39_70) or (k141_39_70 and k141_40_66)

65. Indole transport via proton symport, irreversible (periplasm)
   H+ [periplasm] + Indole [periplasm] => H+ [cytosol] + Indole [cytosol]
   Genes: k141_60_47 or k141_84_120 or (k141_49_241 and k141_60_47) or (k141_49_241 and k141_84_120)

66. Inosine transport in via proton symport (periplasm)
   H+ [periplasm] + Inosine [periplasm] => H+ [cytosol] + Inosine [cytosol]
   Genes: k141_89_31

67. Lactose transport via proton aniport (periplasm)
   H+ [periplasm] + Lactose [cytosol] => H+ [cytosol] + Lactose [periplasm]
   Genes: k141_86_79

68. L-leucine transport via ABC system (periplasm)
   ATP [cytosol] + H2O [cytosol] + L-Leucine [periplasm] => ADP [cytosol] + H+ [cytosol] + L-Leucine [cytosol] + Phosphate [cytosol]
   Genes: k141_35_12 or k141_39_70 or k141_86_71 or (k141_35_12 and k141_39_70) or (k141_39_70 and k141_40_66)

69. L-lysine transport via ABC system (periplasm), EC 3.6.3.21
   ATP [cytosol] + H2O [cytosol] + L-Lysine [periplasm] => ADP [cytosol] + H+ [cytosol] + L-Lysine [cytosol] + Phosphate [cytosol]
   Genes: k141_86_71

70. L-Lyxose transport via proton symport (periplasm)
   H+ [periplasm] + L-Lyxose [periplasm] => H+ [cytosol] + L-Lyxose [cytosol]
   Genes: k141_69_102

71. Mannose-6-phosphate transport via phosphate antiport (periplasm)
   D-Mannose 6-phosphate [periplasm] + 2 Phosphate [cytosol] => D-Mannose 6-phosphate [cytosol] + 2 Phosphate [periplasm]
   Genes: k141_40_74

72. Methanol reversible transport via diffusion (periplasm)
   Methanol [periplasm] <=> Methanol [cytosol]
   Genes: none (spontaneous)

73. L-methionine transport via ABC system (periplasm)
   ATP [cytosol] + H2O [cytosol] + L-Methionine [periplasm] => ADP [cytosol] + H+ [cytosol] + L-Methionine [cytosol] + Phosphate [cytosol]
   Genes: k141_45_40 or k141_52_131 or k141_86_71

74. Magnesium transport in via proton symport (periplasm)
   H+ [periplasm] + Magnesium [periplasm] => H+ [cytosol] + Magnesium [cytosol]
   Genes: k141_52_105

75. Manganese (Mn+2) transport in via proton symport (periplasm)
   H+ [periplasm] + Manganese [periplasm] => H+ [cytosol] + Manganese [cytosol]
   Genes: k141_35_35 or k141_91_2

76. Passive diffusion
   M-Xylene [periplasm] <=> M-Xylene [cytosol]

77. Ammonia transport out via proton antiport
   H+ [periplasm] + Ammonium [cytosol] => H+ [cytosol] + Ammonium [periplasm]
   Genes: k141_54_14

78. Nickel transport out via antiport (periplasm)
   H+ [periplasm] + Potassium [periplasm] + Nickel [cytosol] => H+ [cytosol] + Potassium [cytosol] + Nickel [periplasm]
   Genes: k141_45_2 or k141_49_241 or (k141_45_2 and k141_76_142) or (k141_49_241 and k141_76_142)

79. Phosphatidate transport via ABC system (n-C12:0, periplasm)
   ATP [cytosol] + H2O [cytosol] + 1,2-didodecanoyl-sn-glycerol 3-phosphate [cytosol] => ADP [cytosol] + H+ [cytosol] + 1,2-didodecanoyl-sn-glycerol 3-phosphate [periplasm] + Phosphate [cytosol]
   Genes: k141_32_11

80. Phosphatidate transport via ABC system (n-C14:0, periplasm)
   ATP [cytosol] + H2O [cytosol] + 1,2-ditetradecanoyl-sn-glycerol 3-phosphate [cytosol] => ADP [cytosol] + H+ [cytosol] + 1,2-ditetradecanoyl-sn-glycerol 3-phosphate [periplasm] + Phosphate [cytosol]
   Genes: k141_32_11

81. Phosphatidate transport via ABC system (n-C14:1, periplasm)
   ATP [cytosol] + H2O [cytosol] + 1,2-ditetradec-7-enoyl-sn-glycerol 3-phosphate [cytosol] => ADP [cytosol] + H+ [cytosol] + 1,2-ditetradec-7-enoyl-sn-glycerol 3-phosphate [periplasm] + Phosphate [cytosol]
   Genes: k141_32_11

82. Phosphatidate transport via ABC system (n-C16:0, periplasm)
   ATP [cytosol] + H2O [cytosol] + 1,2-dihexadecanoyl-sn-glycerol 3-phosphate [cytosol] => ADP [cytosol] + H+ [cytosol] + 1,2-dihexadecanoyl-sn-glycerol 3-phosphate [periplasm] + Phosphate [cytosol]
   Genes: k141_32_11

83. Phosphatidate transport via ABC system (n-C16:1, periplasm)
   ATP [cytosol] + H2O [cytosol] + 1,2-dihexadec-9-enoyl-sn-glycerol 3-phosphate [cytosol] => ADP [cytosol] + H+ [cytosol] + 1,2-dihexadec-9-enoyl-sn-glycerol 3-phosphate [periplasm] + Phosphate [cytosol]
   Genes: k141_32_11

84. Phosphatidate transport via ABC system (n-C18:0, periplasm)
   ATP [cytosol] + H2O [cytosol] + 1,2-dioctadecanoyl-sn-glycerol 3-phosphate [cytosol] => ADP [cytosol] + H+ [cytosol] + 1,2-dioctadecanoyl-sn-glycerol 3-phosphate [periplasm] + Phosphate [cytosol]
   Genes: k141_32_11

85. Phosphatidate transport via ABC system (n-C18:1, periplasm)
   ATP [cytosol] + H2O [cytosol] + 1,2-dioctadec-11-enoyl-sn-glycerol 3-phosphate [cytosol] => ADP [cytosol] + H+ [cytosol] + 1,2-dioctadec-11-enoyl-sn-glycerol 3-phosphate [periplasm] + Phosphate [cytosol]
   Genes: k141_32_11

86. Phosphatidylethanolamine transport via ABC system (n-C12:0, periplasm)
   ATP [cytosol] + H2O [cytosol] + Phosphatidylethanolamine (didodecanoyl, n-C12:0) [cytosol] => ADP [cytosol] + H+ [cytosol] + Phosphatidylethanolamine (didodecanoyl, n-C12:0) [periplasm] + Phosphate [cytosol]
   Genes: k141_32_11

87. Phosphatidylethanolamine transport via ABC system (n-C14:0, periplasm)
   ATP [cytosol] + H2O [cytosol] + Phosphatidylethanolamine (ditetradecanoyl, n-C14:0) [cytosol] => ADP [cytosol] + H+ [cytosol] + Phosphatidylethanolamine (ditetradecanoyl, n-C14:0) [periplasm] + Phosphate [cytosol]
   Genes: k141_32_11

88. Phosphatidylethanolamine transport via ABC system (n-C14:1, periplasm)
   ATP [cytosol] + H2O [cytosol] + Phosphatidylethanolamine (ditetradec-7-enoyl, n-C14:1) [cytosol] => ADP [cytosol] + H+ [cytosol] + Phosphatidylethanolamine (ditetradec-7-enoyl, n-C14:1) [periplasm] + Phosphate [cytosol]
   Genes: k141_32_11

89. Phosphatidylethanolamine transport via ABC system (n-C16:0, periplasm)
   ATP [cytosol] + H2O [cytosol] + Phosphatidylethanolamine (dihexadecanoyl, n-C16:0) [cytosol] => ADP [cytosol] + H+ [cytosol] + Phosphatidylethanolamine (dihexadecanoyl, n-C16:0) [periplasm] + Phosphate [cytosol]
   Genes: k141_32_11

90. Phosphatidylethanolamine transport via ABC system (n-C16:1, periplasm)
   ATP [cytosol] + H2O [cytosol] + Phosphatidylethanolamine (dihexadec-9enoyl, n-C16:1) [cytosol] => ADP [cytosol] + H+ [cytosol] + Phosphatidylethanolamine (dihexadec-9enoyl, n-C16:1) [periplasm] + Phosphate [cytosol]
   Genes: k141_32_11

91. Phosphatidylethanolamine transport via ABC system (n-C18:0, periplasm)
   ATP [cytosol] + H2O [cytosol] + Phosphatidylethanolamine (dioctadecanoyl, n-C18:0) [cytosol] => ADP [cytosol] + H+ [cytosol] + Phosphatidylethanolamine (dioctadecanoyl, n-C18:0) [periplasm] + Phosphate [cytosol]
   Genes: k141_32_11

92. Phosphatidylethanolamine transport via ABC system (n-C18:1, periplasm)
   ATP [cytosol] + H2O [cytosol] + Phosphatidylethanolamine (dioctadec-11-enoyl, n-C18:1) [cytosol] => ADP [cytosol] + H+ [cytosol] + Phosphatidylethanolamine (dioctadec-11-enoyl, n-C18:1) [periplasm] + Phosphate [cytosol]
   Genes: k141_32_11

93. Phosphoenolpyruvate phosphate antiporter periplasm
   Phosphoenolpyruvate [periplasm] + Phosphate [cytosol] => Phosphoenolpyruvate [cytosol] + Phosphate [periplasm]
   Genes: k141_40_74

94. N-Acetyl-D-glucosamine transport via PEP:Pyr PTS  (periplasm)
   N-Acetyl-D-glucosamine [periplasm] + Phosphoenolpyruvate [cytosol] => N-Acetyl-D-glucosamine 6-phosphate [cytosol] + Pyruvate [cytosol]
   Genes: k141_60_61 or (k141_60_61 and k141_60_62)

95. Cellobiose transport via PEPPyr PTS
   Cellobiose [extracellular space] + Phosphoenolpyruvate [cytosol] => 6-Phospho-beta-D-glucosyl-(1,4)-D-glucose [cytosol] + Pyruvate [cytosol]
   Genes: k141_60_62 or (k141_60_61 and k141_60_62)

96. Fructose transport via PEP:Pyr PTS (f6p generating) (periplasm)
   D-Fructose [periplasm] + Phosphoenolpyruvate [cytosol] => D-Fructose 6-phosphate [cytosol] + Pyruvate [cytosol]
   Genes: k141_60_61 or (k141_60_61 and k141_60_62)

97. D-fructose transport via PEP:Pyr PTS (periplasm)
   D-Fructose [periplasm] + Phosphoenolpyruvate [cytosol] => D-Fructose 1-phosphate [cytosol] + Pyruvate [cytosol]
   Genes: k141_60_62 or (k141_60_60 and k141_60_61) or (k141_60_60 and k141_60_61 and k141_60_62)

98. D-glucose transport via PEP:Pyr PTS (periplasm)
   D-Glucose [periplasm] + Phosphoenolpyruvate [cytosol] => D-Glucose 6-phosphate [cytosol] + Pyruvate [cytosol]
   Genes: k141_60_61 or (k141_60_61 and k141_60_62)

99. Mannitol transport via PEP:Pyr PTS (periplasm)
   D-Mannitol [periplasm] + Phosphoenolpyruvate [cytosol] => D-Mannitol 1-phosphate [cytosol] + Pyruvate [cytosol]
   Genes: (k141_60_60 and k141_60_61) or (k141_60_61 and k141_60_62) or (k141_60_60 and k141_60_61 and k141_60_62)

100. Phosphatidylglycerol transport via ABC system (n-C12:0, periplasm)
   ATP [cytosol] + H2O [cytosol] + Phosphatidylglycerol (didodecanoyl, n-C12:0) [cytosol] => ADP [cytosol] + H+ [cytosol] + Phosphatidylglycerol (didodecanoyl, n-C12:0) [periplasm] + Phosphate [cytosol]
   Genes: k141_32_11

101. Phosphatidylglycerol transport via ABC system (n-C14:0, periplasm)
   ATP [cytosol] + H2O [cytosol] + Phosphatidylglycerol (ditetradecanoyl, n-C14:0) [cytosol] => ADP [cytosol] + H+ [cytosol] + Phosphatidylglycerol (ditetradecanoyl, n-C14:0) [periplasm] + Phosphate [cytosol]
   Genes: k141_32_11

102. Phosphatidylglycerol transport via ABC system (n-C14:1, periplasm)
   ATP [cytosol] + H2O [cytosol] + Phosphatidylglycerol (ditetradec-7-enoyl, n-C14:1) [cytosol] => ADP [cytosol] + H+ [cytosol] + Phosphatidylglycerol (ditetradec-7-enoyl, n-C14:1) [periplasm] + Phosphate [cytosol]
   Genes: k141_32_11

103. Phosphatidylglycerol transport via ABC system (n-C16:0, periplasm)
   ATP [cytosol] + H2O [cytosol] + Phosphatidylglycerol (dihexadecanoyl, n-C16:0) [cytosol] => ADP [cytosol] + H+ [cytosol] + Phosphatidylglycerol (dihexadecanoyl, n-C16:0) [periplasm] + Phosphate [cytosol]
   Genes: k141_32_11

104. Phosphatidylglycerol transport via ABC system (n-C16:1, periplasm)
   ATP [cytosol] + H2O [cytosol] + Phosphatidylglycerol (dihexadec-9-enoyl, n-C16:1) [cytosol] => ADP [cytosol] + H+ [cytosol] + Phosphatidylglycerol (dihexadec-9-enoyl, n-C16:1) [periplasm] + Phosphate [cytosol]
   Genes: k141_32_11

105. Phosphatidylglycerol transport via ABC system (n-C18:0, periplasm)
   ATP [cytosol] + H2O [cytosol] + Phosphatidylglycerol (dioctadecanoyl, n-C18:0) [cytosol] => ADP [cytosol] + H+ [cytosol] + Phosphatidylglycerol (dioctadecanoyl, n-C18:0) [periplasm] + Phosphate [cytosol]
   Genes: k141_32_11

106. Phosphatidylglycerol transport via ABC system (n-C18:1, periplasm)
   ATP [cytosol] + H2O [cytosol] + Phosphatidylglycerol (dioctadec-11-enoyl, n-C18:1) [cytosol] => ADP [cytosol] + H+ [cytosol] + Phosphatidylglycerol (dioctadec-11-enoyl, n-C18:1) [periplasm] + Phosphate [cytosol]
   Genes: k141_32_11

107. Phosphatidylglycerophosphate transport via ABC system (n-C12:0, periplasm)
   ATP [cytosol] + H2O [cytosol] + Phosphatidylglycerophosphate (didodecanoyl, n-C12:0) [cytosol] => ADP [cytosol] + H+ [cytosol] + Phosphatidylglycerophosphate (didodecanoyl, n-C12:0) [periplasm] + Phosphate [cytosol]
   Genes: k141_32_11

108. Phosphatidylglycerophosphate transport via ABC system (n-C14:0, periplasm)
   ATP [cytosol] + H2O [cytosol] + Phosphatidylglycerophosphate (ditetradecanoyl, n-C14:0) [cytosol] => ADP [cytosol] + H+ [cytosol] + Phosphatidylglycerophosphate (ditetradecanoyl, n-C14:0) [periplasm] + Phosphate [cytosol]
   Genes: k141_32_11

109. Phosphatidylglycerophosphate transport via ABC system (n-C14:1, periplasm)
   ATP [cytosol] + H2O [cytosol] + Phosphatidylglycerophosphate (ditetradec-7-enoyl, n-C14:1) [cytosol] => ADP [cytosol] + H+ [cytosol] + Phosphatidylglycerophosphate (ditetradec-7-enoyl, n-C14:1) [periplasm] + Phosphate [cytosol]
   Genes: k141_32_11

110. Phosphatidylglycerophosphate transport via ABC system (n-C16:0, periplasm)
   ATP [cytosol] + H2O [cytosol] + Phosphatidylglycerophosphate (dihexadecanoyl, n-C16:0) [cytosol] => ADP [cytosol] + H+ [cytosol] + Phosphatidylglycerophosphate (dihexadecanoyl, n-C16:0) [periplasm] + Phosphate [cytosol]
   Genes: k141_32_11

111. Phosphatidylglycerophosphate transport via ABC system (n-C16:1, periplasm)
   ATP [cytosol] + H2O [cytosol] + Phosphatidylglycerophosphate (dihexadec-9-enoyl, n-C16:1) [cytosol] => ADP [cytosol] + H+ [cytosol] + Phosphatidylglycerophosphate (dihexadec-9-enoyl, n-C16:1) [periplasm] + Phosphate [cytosol]
   Genes: k141_32_11

112. Phosphatidylglycerophosphate transport via ABC system (n-C18:0, periplasm)
   ATP [cytosol] + H2O [cytosol] + Phosphatidylglycerophosphate (dioctadecanoyl, n-C18:0) [cytosol] => ADP [cytosol] + H+ [cytosol] + Phosphatidylglycerophosphate (dioctadecanoyl, n-C18:0) [periplasm] + Phosphate [cytosol]
   Genes: k141_32_11

113. Phosphatidylglycerophosphate transport via ABC system (n-C18:1, periplasm)
   ATP [cytosol] + H2O [cytosol] + Phosphatidylglycerophosphate (dioctadec-11-enoyl, n-C18:1) [cytosol] => ADP [cytosol] + H+ [cytosol] + Phosphatidylglycerophosphate (dioctadec-11-enoyl, n-C18:1) [periplasm] + Phosphate [cytosol]
   Genes: k141_32_11

114. Protoheme transport via ABC system  periplasm to cytosol
   ATP [cytosol] + H2O [cytosol] + Protoheme [periplasm] => ADP [cytosol] + H+ [cytosol] + Protoheme [cytosol] + Phosphate [cytosol]
   Genes: k141_61_19

115. Inorganic diphosphatase (one proton translocation) (periplasm), EC 3.6.1.1
   H2O [cytosol] + Diphosphate [cytosol] => H+ [periplasm] + 2 Phosphate [cytosol]
   Genes: k141_44_46

116. L-Prolinylglycine (Pro-Gly) transport via ABC system (periplasm)
   ATP [cytosol] + H2O [cytosol] + L-Prolinylglycine [periplasm] => ADP [cytosol] + H+ [cytosol] + Phosphate [cytosol] + L-Prolinylglycine [cytosol]
   Genes: k141_64_28

117. Putrescine transport via ABC system (periplasm), EC 3.6.3.31
   ATP [cytosol] + H2O [cytosol] + Putrescine [periplasm] => ADP [cytosol] + H+ [cytosol] + Phosphate [cytosol] + Putrescine [cytosol]
   Genes: k141_40_70 or k141_60_34

118. P methyltoluene passive diffusion
   P-methyltoluene [periplasm] => P-methyltoluene [cytosol]

119. L-rhamnose transport via proton symport (periplasm)
   H+ [periplasm] + L-Rhamnose [periplasm] => H+ [cytosol] + L-Rhamnose [cytosol]
   Genes: k141_69_102

120. Salmochelin S4 transport via ABC system periplasm
   ATP [cytosol] + H2O [cytosol] + Salmochelin-S4 [cytosol] => ADP [cytosol] + H+ [cytosol] + Phosphate [cytosol] + Salmochelin-S4 [periplasm]
   Genes: k141_32_11

121. Sulfite transport via ABC system (periplasm)
   ATP [cytosol] + H2O [cytosol] + Sulfite [periplasm] => ADP [cytosol] + H+ [cytosol] + Phosphate [cytosol] + Sulfite [cytosol]
   Genes: k141_45_40 or k141_64_28

122. Spermidine transport via ABC system (periplasm), EC 3.6.3.31
   ATP [cytosol] + H2O [cytosol] + Spermidine [periplasm] => ADP [cytosol] + H+ [cytosol] + Phosphate [cytosol] + Spermidine [cytosol]
   Genes: k141_60_34

123. Succinate transport via diffusion in (periplasm)
   Succinate [periplasm] <=> Succinate [cytosol]
   Genes: k141_91_37

124. Thymidine transport in via proton symport (periplasm)
   H+ [periplasm] + Thymidine [periplasm] => H+ [cytosol] + Thymidine [cytosol]
   Genes: k141_89_31

125. L-threonine transport via ABC system (periplasm)
   ATP [cytosol] + H2O [cytosol] + L-Threonine [periplasm] => ADP [cytosol] + H+ [cytosol] + Phosphate [cytosol] + L-Threonine [cytosol]
   Genes: k141_35_12 or k141_39_70 or (k141_35_12 and k141_39_70)

126. Trinitrotoluene transport via diffusion  periplasm to cytosol  irreversible
   2 4 6 Trinitrotoluene [periplasm] => 2 4 6 Trinitrotoluene [cytosol]

127. Toluene transport via diffusion
   Toluene [periplasm] => Toluene [cytosol]

128. Tetracycline transport
   H+ [periplasm] + Tetracycline [periplasm] => H+ [cytosol] + Tetracycline [cytosol]

129. Urea transport via facilitate diffusion (periplasm)
   Urea [periplasm] <=> Urea [cytosol]

130. Uridine transport in via proton symport (periplasm)
   H+ [periplasm] + Uridine [periplasm] => H+ [cytosol] + Uridine [cytosol]
   Genes: k141_89_31

131. L-valine transport via ABC system (periplasm)
   ATP [cytosol] + H2O [cytosol] + L-Valine [periplasm] => ADP [cytosol] + H+ [cytosol] + Phosphate [cytosol] + L-Valine [cytosol]
   Genes: k141_35_12 or k141_39_70 or k141_86_71 or (k141_35_12 and k141_39_70) or (k141_39_70 and k141_40_66)

132. Xanthosine transport via proton symport (periplasm)
   H+ [periplasm] + Xanthosine [periplasm] => H+ [cytosol] + Xanthosine [cytosol]
   Genes: k141_89_31

133. D-xylose transport in via proton symport (periplasm)
   H+ [periplasm] + D-Xylose [periplasm] => H+ [cytosol] + D-Xylose [cytosol]
   Genes: k141_49_107

134. Zinc transport out via antiport (periplasm)
   H+ [periplasm] + Potassium [periplasm] + Zinc [cytosol] => H+ [cytosol] + Potassium [cytosol] + Zinc [periplasm]
   Genes: k141_45_2 or k141_49_241 or (k141_45_2 and k141_76_142) or (k141_49_241 and k141_76_142)

135. L-arabinose transport via ABC system (periplasm), EC 3.6.3.17
   L-Arabinose [periplasm] + ATP [cytosol] + H2O [cytosol] => ADP [cytosol] + L-Arabinose [cytosol] + H+ [cytosol] + Phosphate [cytosol]
   Genes: k141_40_66

136. L-arabinose transport via proton antiport (periplasm)
   L-Arabinose [cytosol] + H+ [periplasm] => L-Arabinose [periplasm] + H+ [cytosol]
   Genes: k141_86_79

137. L-arabinose transport via proton symport (periplasm)
   L-Arabinose [periplasm] + H+ [periplasm] => L-Arabinose [cytosol] + H+ [cytosol]
   Genes: k141_49_107 or k141_54_19

138. Chromate transport via ABC system (periplasm)
   ATP [cytosol] + Chromate [periplasm] + H2O [cytosol] => ADP [cytosol] + Chromate [cytosol] + H+ [cytosol] + Phosphate [cytosol]
   Genes: k141_45_40 or k141_64_28

139. Chromate transport out via proton antiport (cytoplasm to periplasm)
   Chromate [cytosol] + H+ [periplasm] => Chromate [periplasm] + H+ [cytosol]
   Genes: k141_37_13 and k141_37_14

140. L-cysteine export via ABC system (cytoplasm to periplasm), EC 3.6.3.21
   ATP [cytosol] + L-Cysteine [cytosol] + H2O [cytosol] => ADP [cytosol] + L-Cysteine [periplasm] + H+ [cytosol] + Phosphate [cytosol]
   Genes: k141_32_11

141. L-cysteine uptake via ABC system (periplasm), EC 3.6.3.21
   ATP [cytosol] + L-Cysteine [periplasm] + H2O [cytosol] => ADP [cytosol] + L-Cysteine [cytosol] + H+ [cytosol] + Phosphate [cytosol]
   Genes: k141_52_131

142. L-cysteine export via facilitated transport
   L-Cysteine [cytosol] => L-Cysteine [periplasm]
   Genes: k141_45_34

143. D-arabinose transport via ABC system (periplasm)
   D Arabinose [periplasm] + ATP [cytosol] + H2O [cytosol] => ADP [cytosol] + D Arabinose [cytosol] + H+ [cytosol] + Phosphate [cytosol]
   Genes: k141_40_66

144. D-arabinose transport via proton antiport (periplasm)
   D Arabinose [cytosol] + H+ [periplasm] => D Arabinose [periplasm] + H+ [cytosol]
   Genes: k141_86_79

145. D-arabinose transport via proton symport (periplasm)
   D Arabinose [periplasm] + H+ [periplasm] => D Arabinose [cytosol] + H+ [cytosol]
   Genes: k141_49_107 or k141_54_19

146. Iron (II) transport via ABC system (GTP) (periplasm)
   Fe2+ [periplasm] + GTP [cytosol] + H2O [cytosol] => Fe2+ [cytosol] + GDP [cytosol] + H+ [cytosol] + Phosphate [cytosol]
   Genes: k141_60_44

147. Iron(II) transport out via antiport (periplasm)
   Fe2+ [cytosol] + H+ [periplasm] + Potassium [periplasm] => Fe2+ [periplasm] + H+ [cytosol] + Potassium [cytosol]
   Genes: k141_45_2 or k141_49_241 or (k141_45_2 and k141_76_142) or (k141_49_241 and k141_76_142)

148. Formate transport via proton symport (uptake only, periplasm)
   Formate [periplasm] + H+ [periplasm] => Formate [cytosol] + H+ [cytosol]
   Genes: k141_45_73

149. Formate transport via diffusion (cytoplasm to periplasm)
   Formate [cytosol] => Formate [periplasm]
   Genes: k141_45_73

150. Glycine betaine transport via ABC system (periplasm)
   ATP [cytosol] + Glycine betaine [periplasm] + H2O [cytosol] => ADP [cytosol] + Glycine betaine [cytosol] + H+ [cytosol] + Phosphate [cytosol]
   Genes: k141_39_70 or k141_52_62 or k141_60_34

151. Glycine betaine transport via proton antiport (periplasm)
   Glycine betaine [cytosol] + H+ [periplasm] => Glycine betaine [periplasm] + H+ [cytosol]

152. Melibiose transport in via symport (periplasm)
   H+ [periplasm] + Melibiose [periplasm] => H+ [cytosol] + Melibiose [cytosol]

153. Melibiose transport in via antiport (periplasm)
   H+ [periplasm] + Melibiose [cytosol] => H+ [cytosol] + Melibiose [periplasm]
   Genes: k141_86_79

Subsystem: Transport, Inner Membrane